# Cardiolipin Biosynthesis CL(i-14:0/i-15:0/i-17:0/23:0) (SMP0435235, PW450362)

Organism: Homo sapiens
Category: Metabolite Pathway / Metabolic

## Summary
Cardiolipin (CL) is an important component of the inner mitochondrial membrane where it constitutes about 20% of the total lipid composition. It is essential for the optimal function of numerous enzymes that are involved in mitochondrial energy metabolism (Wikipedia). Cardiolipin biosynthesis occurs mainly in the mitochondria, but there also exists an alternative synthesis route for CDP-diacylglycerol that takes place in the endoplasmic reticulum. This second route may supplement this pathway. All membrane-localized enzymes are coloured dark green in the image. First, dihydroxyacetone phosphate (or glycerone phosphate) from glycolysis is used by the cytosolic enzyme glycerol-3-phosphate dehydrogenase [NAD(+)] to synthesize sn-glycerol 3-phosphate. Second, the mitochondrial outer membrane enzyme glycerol-3-phosphate acyltransferase esterifies an acyl-group to the sn-1 position of sn-glycerol 3-phosphate to form 1-acyl-sn-glycerol 3-phosphate (lysophosphatidic acid or LPA). Third, the enzyme 1-acyl-sn-glycerol-3-phosphate acyltransferase converts LPA into phosphatidic acid (PA or 1,2-diacyl-sn-glycerol 3-phosphate) by esterifying an acyl-group to the sn-2 position of the glycerol backbone. PA is then transferred to the inner mitochondrial membrane to continue cardiolipin synthesis. Fourth, magnesium-dependent phosphatidate cytidylyltransferase catalyzes the conversion of PA into CDP-diacylglycerol. Fifth, CDP-diacylglycerol--glycerol-3-phosphate 3-phosphatidyltransferase synthesizes phosphatidylglycerophosphate (PGP). Sixth, phosphatidylglycerophosphatase and protein-tyrosine phosphatase dephosphorylates PGP to form phosphatidylglycerol (PG). Last, cardiolipin synthase catalyzes the synthesis of cardiolipin by transferring a phosphatidyl group from a second CDP-diacylglycerol to PG. It requires a divalent metal cation cofactor.

## Proteins
Glycerol-3-phosphate dehydrogenase [NAD(+)], cytoplasmic (GPD1, P21695); 1-Acyl-sn-glycerol-3-phosphate acyltransferase epsilon (AGPAT5, Q9NUQ2); Phosphatidate cytidylyltransferase 2 (CDS2, O95674); CDP-diacylglycerol--glycerol-3-phosphate 3-phosphatidyltransferase, mitochondrial (PGS1, Q32NB8); Phosphatidylglycerophosphatase and protein-tyrosine phosphatase 1 (PTPMT1, Q8WUK0); Cardiolipin synthase (CRLS1, Q9UJA2); Glycerol-3-phosphate acyltransferase

## Genes in the diagram
GPAM

## Metabolites
CDP-DG(i-14:0/i-15:0); Coenzyme A; Cytidine monophosphate; Cytidine triphosphate; Dihydroxyacetone phosphate; Glycerol 3-phosphate; Hydrogen Ion; Isopentadecanoyl-CoA; Isotetradecanoyl-CoA; LysoPA(i-14:0/0:0); NAD; NADH; PA(i-14:0/i-15:0); PG(16:0/16:0); PGP(i-14:0/i-15:0); Phosphate; Pyrophosphate; Water

## Reactions among these elements
1. Dihydroxyacetone phosphate + NADH => Glycerol 3-phosphate + NAD; enzyme: Glycerol-3-phosphate dehydrogenase [NAD(+)], cytoplasmic (GPD1)
2. Isotetradecanoyl-CoA + Glycerol 3-phosphate => Coenzyme A + LysoPA(i-14:0/0:0); enzyme: Glycerol-3-phosphate acyltransferase (GPAM)
3. LysoPA(i-14:0/0:0) + Isopentadecanoyl-CoA => PA(i-14:0/i-15:0) + Coenzyme A; enzyme: 1-Acyl-sn-glycerol-3-phosphate acyltransferase epsilon (AGPAT5)
4. Cytidine triphosphate + PA(i-14:0/i-15:0) => Pyrophosphate + CDP-DG(i-14:0/i-15:0); enzyme: Phosphatidate cytidylyltransferase 2 (CDS2)
5. CDP-DG(i-14:0/i-15:0) + Glycerol 3-phosphate => PGP(i-14:0/i-15:0) + Cytidine monophosphate; enzyme: CDP-diacylglycerol--glycerol-3-phosphate 3-phosphatidyltransferase, mitochondrial (PGS1)

## References
PMID 16678169, PMID 21173190, PMID 22409430, PMID 16460752, PMID 24549054, PMID 7772607, PMID 14702039, PMID 17974005